formaldehyde assimilation I (serine pathway) in Eubacterium limosum
Subsystem of Generated by homology with MetaCyc database (JunGeng/Microbiota-D3), a genome-scale metabolic model of Eubacterium limosum. It holds 5 reactions and 8 genes.

reaction | equation | compartment | EC | gene rule | PMID
hydroxypyruvate reductase;hydroxypyruvate oxidoreductase;hydroxypyruvate reductase Me | (R)-glycerate + NAD(P)+ <-> NADH-P-OR-NOP + hydroxypyruvate + H+ | system | 1.1.1.81 | B2M23_RS02575 [WP_038353221.1] | -
serine hydroxymethyltransferase;5,10-methylenetetrahydrofolate:glycine hydroxymethyltransferase | L-serine + H4PteGlun <-> glycine + (-)CH2H4folate + H2O | system | 2.1.2.1 | B2M23_RS00495 [WP_038350852.1] or B2M23_RS12055 [WP_038352165.1] or B2M23_RS10175 [WP_038352610.1] | -
glycerate 2-kinase | ATP + (R)-glycerate -> 2-phospho-D-glycerate + ADP + H+ | system | 2.7.1.165 | B2M23_RS19715 [WP_038351341.1] or B2M23_RS18230 [WP_038351790.1] | -
2,3-bisphosphoglycerate-dependent phosphoglycerate mutase | 2-phospho-D-glycerate <-> 3-phospho-D-glycerate | system | 5.4.2.11 | gpmA [WP_038351252.1] | -
enolase;phosphoglycerate enolase;phosphopyruvate hydratase | 2-phospho-D-glycerate <-> phosphoenolpyruvate + H2O | system | 4.2.1.11 | eno [WP_038353181.1] | -

Genes: B2M23_RS02575, B2M23_RS00495, B2M23_RS12055, B2M23_RS10175, gpmA, B2M23_RS19715, B2M23_RS18230, eno